MLST in Lactiplantibacillus plantarum WCFS1
Subsystem of Lactobacillus_plantarum_WCFS1_SEED_model (yw595/SEED), a genome-scale metabolic model of Lactiplantibacillus plantarum WCFS1. It holds 4 reactions and 4 genes.

1. Acetyl-CoA:orthophosphate acetyltransferase, EC 2.3.1.8
   Phosphate + Acetyl-CoA + H+ <-> CoA + Acetylphosphate  (cytosol)
   Genes: peg.684

2. ATP:(d)GMP phosphotransferase, EC 2.7.4.8
   ATP + dGMP <-> ADP + dGDP  (cytosol)
   Genes: (peg.1338) or (peg.732)

3. ATP:(d)GMP phosphotransferase, EC 2.7.4.8
   ATP + GMP <-> ADP + GDP  (cytosol)
   Genes: (peg.1338) or (peg.732)

4. D-Glyceraldehyde-3-phosphate ketol-isomerase, EC 5.3.1.1
   Glyceraldehyde3-phosphate <-> Glycerone-phosphate  (cytosol)
   Genes: peg.670

Genes: peg.684, peg.1338, peg.732, peg.670